Biosynthesis of secondary metabolites - Vibrio cholerae O1 IEC224 (part 3 of 3)
KEGG pathway vci01110
Organism: Vibrio cholerae O1 IEC224 (Prokaryotes > Bacteria > other Gammaproteobacteria > Vibrio)
Genes are placed on KEGG's reference pathway by orthology. The organism may not use every step.

Further reactions
- Links Triacylglycerol and 1,2-Diacyl-sn-glycerol. Triacylglycerol + H2O <=> 1,2-Diacyl-sn-glycerol + Fatty acid (R02250, EC 3.1.1.3). Catalysed by triacylglycerol lipase: O3Y_14498.
- CDP-diacylglycerol <=> Phosphatidylserine. CDP-diacylglycerol + L-Serine <=> CMP + Phosphatidylserine (R01800, EC 2.7.8.8). Catalysed by CDP-diacylglycerol---serine O-phosphatidyltransferase: pssA (O3Y_01450).
- Phosphatidylserine <=> Phosphatidylethanolamine. Phosphatidylserine <=> Phosphatidylethanolamine + CO2 (R02055, EC 4.1.1.65). Catalysed by phosphatidylserine decarboxylase: psd (O3Y_01565).
- Phosphatidate <=> CDP-diacylglycerol. CTP + Phosphatidate <=> Diphosphate + CDP-diacylglycerol (R01799, EC 2.7.7.41). Catalysed by phosphatidate cytidylyltransferase: O3Y_09370, O3Y_10850.
- Phosphatidate <=> 1-Acyl-sn-glycerol 3-phosphate. Phosphatidate + CoA <=> 1-Acyl-sn-glycerol 3-phosphate + Acyl-CoA (R02241, EC 2.3.1.51). Catalysed by 1-acyl-sn-glycerol-3-phosphate acyltransferase: O3Y_12040.
- 1,2-Diacyl-sn-glycerol <=> Phosphatidate. ATP + 1,2-Diacyl-sn-glycerol <=> ADP + Phosphatidate (R02240, EC 2.7.1.107). Catalysed by diacylglycerol kinase (ATP): O3Y_16868.
- Phosphatidylcholine <=> (9Z,12Z,15Z)-Octadecatrienoic acid. Phosphatidylcholine + H2O <=> 2-Acyl-sn-glycero-3-phosphocholine + (9Z,12Z,15Z)-Octadecatrienoic acid (R07860, EC 3.1.1.32). Catalysed by cGAMP-activated phospholipase: O3Y_00815.
- ADP <=> ATP. ATP + NDP <=> ADP + Nucleoside triphosphate (R00331, EC 2.7.4.6). Catalysed by nucleoside-diphosphate kinase: ndk (O3Y_03515).
- L-Glutamate 5-semialdehyde <=> L-Glutamyl 5-phosphate. L-Glutamate 5-semialdehyde + Orthophosphate + NADP+ <=> L-Glutamyl 5-phosphate + NADPH + H+ (R03313, EC 1.2.1.41). Catalysed by glutamate-5-semialdehyde dehydrogenase: proA (O3Y_10935).
- N-Acetyl-L-glutamate 5-semialdehyde <=> N-Acetyl-L-glutamate 5-phosphate. N-Acetyl-L-glutamate 5-semialdehyde + Orthophosphate + NADP+ <=> N-Acetyl-L-glutamate 5-phosphate + NADPH + H+ (R03443, EC 1.2.1.38). Catalysed by N-acetyl-gamma-glutamyl-phosphate reductase: argC (O3Y_12660).
- L-Ornithine <=> Putrescine. L-Ornithine <=> Putrescine + CO2 (R00670, EC 4.1.1.17). Catalysed by ornithine decarboxylase: O3Y_18463.
- sn-Glycerol 3-phosphate <=> Glycerone phosphate. sn-Glycerol 3-phosphate + NAD+ <=> Glycerone phosphate + NADH + H+ (R00842, EC 1.1.1.94). Catalysed by glycerol-3-phosphate dehydrogenase (NAD(P)+): gpsA (O3Y_12685).
- sn-Glycerol 3-phosphate <=> Glycerone phosphate. sn-Glycerol 3-phosphate + NADP+ <=> Glycerone phosphate + NADPH + H+ (R00844, EC 1.1.1.94). Catalysed by glycerol-3-phosphate dehydrogenase (NAD(P)+): gpsA.
- sn-Glycerol 3-phosphate <=> Glycerone phosphate. sn-Glycerol 3-phosphate + FAD <=> Glycerone phosphate + FADH2 (R00848, EC 1.1.5.3). Catalysed by glycerol-3-phosphate dehydrogenase: glpD (O3Y_16623), glpA (O3Y_17028); glycerol-3-phosphate dehydrogenase subunit B: O3Y_17033; glycerol-3-phosphate dehydrogenase subunit C: glpC (O3Y_17038).
- sn-Glycerol 3-phosphate <=> 1-Acyl-sn-glycerol 3-phosphate. sn-Glycerol 3-phosphate + Acyl-CoA <=> 1-Acyl-sn-glycerol 3-phosphate + CoA (R00851, EC 2.3.1.15). Catalysed by glycerol-3-phosphate O-acyltransferase: O3Y_00440.
- sn-Glycerol 3-phosphate <=> 1-Acyl-sn-glycerol 3-phosphate. Acyl phosphate + sn-Glycerol 3-phosphate <=> 1-Acyl-sn-glycerol 3-phosphate + Orthophosphate (R12241, EC 2.3.1.275). Catalysed by acyl phosphate:glycerol-3-phosphate acyltransferase: O3Y_02465.
- D-Ribulose 5-phosphate <=> D-Xylulose 5-phosphate (R01529, EC 5.1.3.1). Catalysed by ribulose-phosphate 3-epimerase: O3Y_12570.
- 2-Polyprenyl-6-methoxyphenol <=> 2-Polyprenyl-6-methoxy-1,4-benzoquinone. 2-Polyprenyl-6-methoxyphenol + Oxygen <=> 2-Polyprenyl-6-methoxy-1,4-benzoquinone + H2O (R08773, EC 1.14.13.-). Catalysed by 2-octaprenyl-6-methoxyphenol hydroxylase: O3Y_11865.
- 2-Polyprenyl-6-methoxy-1,4-benzoquinone <=> 2-Polyprenyl-3-methyl-6-methoxy-1,4-benzoquinone. 2-Polyprenyl-6-methoxy-1,4-benzoquinone + S-Adenosyl-L-methionine <=> 2-Polyprenyl-3-methyl-6-methoxy-1,4-benzoquinone + S-Adenosyl-L-homocysteine (R08774). Catalysed by demethylmenaquinone methyltransferase / 2-methoxy-6-polyprenyl-1,4-benzoquinol methylase: ubiE.
- 2-Polyprenyl-3-methyl-6-methoxy-1,4-benzoquinone <=> 2-Polyprenyl-3-methyl-5-hydroxy-6-methoxy-1,4-benzoquinone. 2-Polyprenyl-3-methyl-6-methoxy-1,4-benzoquinone + Reduced acceptor + Oxygen <=> 2-Polyprenyl-3-methyl-5-hydroxy-6-methoxy-1,4-benzoquinone + Acceptor + H2O (R08775, EC 1.14.13.-). Catalysed by 3-demethoxyubiquinol 3-hydroxylase: O3Y_04475.
- D-Fructose 6-phosphate <=> D-Fructose 1,6-bisphosphate. ATP + D-Fructose 6-phosphate <=> ADP + D-Fructose 1,6-bisphosphate (R00756, EC 2.7.1.11). Catalysed by 6-phosphofructokinase 1: O3Y_12860.
- D-Fructose 1,6-bisphosphate <=> Glycerone phosphate + D-Glyceraldehyde 3-phosphate (R01068, EC 4.1.2.13). Catalysed by fructose-bisphosphate aldolase, class II: O3Y_02230.
- D-Glyceraldehyde 3-phosphate <=> Glycerone phosphate (R01015, EC 5.3.1.1). Catalysed by triosephosphate isomerase (TIM): tpiA (O3Y_12770).
- D-Glyceraldehyde 3-phosphate <=> 3-Phospho-D-glyceroyl phosphate. D-Glyceraldehyde 3-phosphate + Orthophosphate + NAD+ <=> 3-Phospho-D-glyceroyl phosphate + NADH + H+ (R01061, EC 1.2.1.12). Catalysed by glyceraldehyde 3-phosphate dehydrogenase (phosphorylating): O3Y_09655, O3Y_17448.
- D-Glyceraldehyde 3-phosphate + D-Fructose 6-phosphate <=> D-Erythrose 4-phosphate + D-Xylulose 5-phosphate. D-Fructose 6-phosphate + D-Glyceraldehyde 3-phosphate <=> D-Erythrose 4-phosphate + D-Xylulose 5-phosphate (R01067, EC 2.2.1.1). Catalysed by transketolase: O3Y_02205, O3Y_16458.
- D-Glyceraldehyde 3-phosphate + Sedoheptulose 7-phosphate <=> D-Xylulose 5-phosphate + D-Ribose 5-phosphate. Sedoheptulose 7-phosphate + D-Glyceraldehyde 3-phosphate <=> D-Ribose 5-phosphate + D-Xylulose 5-phosphate (R01641, EC 2.2.1.1). Catalysed by transketolase: O3Y_02205, O3Y_16458.
- D-Ribose 5-phosphate <=> 5-Phospho-alpha-D-ribose 1-diphosphate. ATP + D-Ribose 5-phosphate <=> AMP + 5-Phospho-alpha-D-ribose 1-diphosphate (R01049, EC 2.7.6.1). Catalysed by ribose-phosphate pyrophosphokinase: O3Y_10505.
- D-Ribose 5-phosphate <=> D-Ribulose 5-phosphate (R01056, EC 5.3.1.6). Catalysed by ribose 5-phosphate isomerase A: O3Y_11885.
- D-Glyceraldehyde 3-phosphate + Sedoheptulose 7-phosphate <=> D-Erythrose 4-phosphate + D-Fructose 6-phosphate. Sedoheptulose 7-phosphate + D-Glyceraldehyde 3-phosphate <=> D-Erythrose 4-phosphate + D-Fructose 6-phosphate (R08575, EC 2.2.1.2). Catalysed by transaldolase: O3Y_16453.
- D-Fructose 6-phosphate <=> D-Fructose 1,6-bisphosphate. D-Fructose 1,6-bisphosphate + H2O <=> D-Fructose 6-phosphate + Orthophosphate (R00762, EC 3.1.3.11). Catalysed by fructose-1,6-bisphosphatase II: glpX (O3Y_12855); fructose-1,6-bisphosphatase I: O3Y_12175.
- 2-Oxoadipate <=> Glutaryl-CoA. 2-Oxoadipate + CoA + NAD+ <=> Glutaryl-CoA + CO2 + NADH + H+ (R01933, EC 1.2.1.-). Catalysed by dihydrolipoyl dehydrogenase: O3Y_11550, O3Y_12635; 2-oxoglutarate dehydrogenase E2 component (dihydrolipoamide succinyltransferase): O3Y_10075.
- Indole <=> L-Tryptophan. L-Serine + Indole <=> L-Tryptophan + H2O (R00674, EC 4.2.1.20). Catalysed by tryptophan synthase alpha chain: trpA; tryptophan synthase beta chain: O3Y_05460.
- L-Arginine <=> L-Citrulline. L-Arginine + H2O <=> L-Citrulline + Ammonia (R00552, EC 3.5.3.6). Catalysed by arginine deiminase: O3Y_01960.
- L-Arginine <=> Agmatine. L-Arginine <=> Agmatine + CO2 (R00566, EC 4.1.1.19). Catalysed by arginine decarboxylase: O3Y_17338.
- Agmatine <=> Putrescine. Agmatine + H2O <=> Putrescine + Urea (R01157, EC 3.5.3.11). Catalysed by agmatinase: O3Y_17333.
- Prephenate <=> 3-(4-Hydroxyphenyl)pyruvate. Prephenate + NAD+ <=> 3-(4-Hydroxyphenyl)pyruvate + CO2 + NADH + H+ (R01728, EC 1.3.1.12). Catalysed by chorismate mutase / prephenate dehydrogenase: tyrA.
- Demethylphosphinothricin <=> N-Acetyldemethylphosphinothricin. Demethylphosphinothricin + Acetyl-CoA <=> N-Acetyldemethylphosphinothricin + CoA (R08871, EC 2.3.1.183). Catalysed by phosphinothricin acetyltransferase: O3Y_15323.
- N-Acetylphosphinothricin <=> L-Phosphinothricin. Acetyl-CoA + L-Phosphinothricin <=> CoA + N-Acetylphosphinothricin (R08938, EC 2.3.1.183). Catalysed by phosphinothricin acetyltransferase: O3Y_15323.
- Isocitrate <=> Oxalosuccinate. Isocitrate + NADP+ <=> Oxalosuccinate + NADPH + H+ (R01899, EC 1.1.1.42). Catalysed by isocitrate dehydrogenase: O3Y_05320.
- Oxalosuccinate <=> 2-Oxoglutarate. Oxalosuccinate <=> 2-Oxoglutarate + CO2 (R00268, EC 1.1.1.42). Catalysed by isocitrate dehydrogenase: O3Y_05320.
- (S)-Malate <=> Fumarate. (S)-Malate <=> Fumarate + H2O (R01082, EC 4.2.1.2). Catalysed by fumarate hydratase, class I: O3Y_06070; fumarate hydratase, class II: fumC (O3Y_07630).
- D-Glucose 1-phosphate <=> alpha-D-Glucose 6-phosphate (R00959, EC 5.4.2.2). Catalysed by phosphoglucomutase: O3Y_10120.
- alpha-D-Glucose 6-phosphate <=> beta-D-Glucose 6-phosphate (R02739, EC 5.1.3.15, 5.3.1.9). Catalysed by glucose-6-phosphate 1-epimerase: O3Y_09660; glucose-6-phosphate isomerase: pgi (O3Y_01735).
- beta-D-Glucose 6-phosphate <=> D-Glucono-1,5-lactone 6-phosphate. beta-D-Glucose 6-phosphate + NADP+ <=> D-Glucono-1,5-lactone 6-phosphate + NADPH + H+ (R02736, EC 1.1.1.363, 1.1.1.49). Catalysed by glucose-6-phosphate 1-dehydrogenase: O3Y_17698.
- D-Glucono-1,5-lactone 6-phosphate <=> 6-Phospho-D-gluconate. D-Glucono-1,5-lactone 6-phosphate + H2O <=> 6-Phospho-D-gluconate (R02035, EC 3.1.1.31). Catalysed by 6-phosphogluconolactonase: O3Y_17703.
- 6-Phospho-D-gluconate <=> D-Ribulose 5-phosphate. 6-Phospho-D-gluconate + NADP+ <=> D-Ribulose 5-phosphate + CO2 + NADPH + H+ (R01528, EC 1.1.1.44). Catalysed by 6-phosphogluconate dehydrogenase: O3Y_17708.
- 6-Phospho-D-gluconate <=> D-Ribulose 5-phosphate. 6-Phospho-D-gluconate + NAD+ <=> D-Ribulose 5-phosphate + CO2 + NADH + H+ (R10221, EC 1.1.1.343). Catalysed by 6-phosphogluconate dehydrogenase: O3Y_17708.
- beta-D-Glucose 6-phosphate <=> D-Glucono-1,5-lactone 6-phosphate. beta-D-Glucose 6-phosphate + NAD+ <=> D-Glucono-1,5-lactone 6-phosphate + NADH + H+ (R10907, EC 1.1.1.363). Catalysed by glucose-6-phosphate 1-dehydrogenase: O3Y_17698.
- alpha-D-Glucose 6-phosphate <=> beta-D-Fructose 6-phosphate (R02740, EC 5.3.1.9). Catalysed by glucose-6-phosphate isomerase: pgi.
- alpha-D-Glucose 6-phosphate <=> D-Fructose 6-phosphate (R13199, EC 5.3.1.9). Catalysed by glucose-6-phosphate isomerase: pgi.
- D-Glucose 1-phosphate <=> D-Glucose 6-phosphate (R08639, EC 5.4.2.2). Catalysed by phosphoglucomutase: O3Y_10120.
- D-Gluconic acid <=> 6-Phospho-D-gluconate. ATP + D-Gluconic acid <=> ADP + 6-Phospho-D-gluconate (R01737, EC 2.7.1.12). Catalysed by gluconokinase: O3Y_01340.
- D-Glucose 6-phosphate <=> D-Fructose 6-phosphate (R00771, EC 5.3.1.9). Catalysed by glucose-6-phosphate isomerase: pgi.
- 1D-myo-Inositol 3-phosphate <=> myo-Inositol. 1D-myo-Inositol 3-phosphate + H2O <=> myo-Inositol + Orthophosphate (R01187, EC 3.1.3.25). Catalysed by myo-inositol-1(or 4)-monophosphatase: O3Y_03460.
- Starch <=> D-Glucose 1-phosphate. Starch + Orthophosphate <=> Amylose + D-Glucose 1-phosphate (R02111, EC 2.4.1.1). Catalysed by glycogen phosphorylase: O3Y_13558; 4-alpha-glucanotransferase: malQ (O3Y_13563); pullulanase: O3Y_12920.
- Starch <=> Maltose + Dextrin. Starch <=> Dextrin + Maltose (R02112, EC 3.2.1.1). Catalysed by alpha-amylase: O3Y_14638, malS (O3Y_17523).
- Maltodextrin <=> Maltose. Maltodextrin + H2O <=> Maltose (R11262, EC 3.2.1.1). Catalysed by alpha-amylase: O3Y_14638, malS.
- L-Homoserine <=> O-Succinyl-L-homoserine. Succinyl-CoA + L-Homoserine <=> CoA + O-Succinyl-L-homoserine (R01777, EC 2.3.1.46). Catalysed by homoserine O-succinyltransferase/O-acetyltransferase: O3Y_07820.
- O-Succinyl-L-homoserine <=> Succinate + L-Cystathionine. O-Succinyl-L-homoserine + L-Cysteine <=> L-Cystathionine + Succinate (R03260, EC 2.5.1.48). Catalysed by cystathionine gamma-synthase: O3Y_12830.
- Succinate <=> Succinyl-CoA. ATP + Succinate + CoA <=> ADP + Orthophosphate + Succinyl-CoA (R00405, EC 6.2.1.5). Catalysed by succinyl-CoA synthetase alpha subunit: O3Y_10065; succinyl-CoA synthetase beta subunit: sucC (O3Y_10070).
- Succinate <=> Fumarate. Quinone + Succinate <=> Hydroquinone + Fumarate (R02164, EC 1.3.5.1). Catalysed by succinate dehydrogenase flavoprotein subunit: sdhA (O3Y_10090); succinate dehydrogenase iron-sulfur subunit: sdhB (O3Y_10085); succinate dehydrogenase cytochrome b subunit: sdhC (O3Y_10100); succinate dehydrogenase membrane anchor subunit: O3Y_10095; succinate dehydrogenase flavoprotein subunit: O3Y_12705; succinate dehydrogenase iron-sulfur subunit: O3Y_12710; succinate dehydrogenase subunit C: O3Y_12715; succinate dehydrogenase subunit D: O3Y_12720.
- L-Threonine <=> Glycine. L-Threonine <=> Glycine + Acetaldehyde (R00751, EC 4.1.2.48). Catalysed by threonine aldolase: O3Y_17108.
- L-Threonine <=> 2-Oxobutanoate. L-Threonine <=> 2-Oxobutanoate + Ammonia (R00996, EC 4.3.1.19). Catalysed by threonine dehydratase: O3Y_00125.
- Fe-coproporphyrin III <=> Coproporphyrin III. Fe-coproporphyrin III + 2 H+ <=> Coproporphyrin III + Fe2+ (R11329, EC 4.99.1.9). Catalysed by protoporphyrin/coproporphyrin ferrochelatase: hemH.
- Aminofructose 6-phosphate <=> Iminoerythrose 4-phosphate. Aminofructose 6-phosphate + D-Ribose 5-phosphate <=> Iminoerythrose 4-phosphate + Sedoheptulose 7-phosphate (R06590, EC 2.2.1.1). Catalysed by transketolase: O3Y_02205, O3Y_16458.
- AMP <=> ADP. ATP + AMP <=> 2 ADP (R00127, EC 2.7.4.3). Catalysed by adenylate kinase: adk (O3Y_04580).
- IMP <=> 1-(5'-Phosphoribosyl)-5-formamido-4-imidazolecarboxamide. IMP + H2O <=> 1-(5'-Phosphoribosyl)-5-formamido-4-imidazolecarboxamide (R01127, EC 3.5.4.10). Catalysed by phosphoribosylaminoimidazolecarboxamide formyltransferase / IMP cyclohydrolase: purH (O3Y_01285).
- IMP <=> Xanthosine 5'-phosphate. IMP + NAD+ + H2O <=> Xanthosine 5'-phosphate + NADH + H+ (R01130, EC 1.1.1.205). Catalysed by IMP dehydrogenase: O3Y_03570.
- Xanthosine 5'-phosphate <=> Xanthine. Xanthosine 5'-phosphate + Diphosphate <=> Xanthine + 5-Phospho-alpha-D-ribose 1-diphosphate (R02142, EC 2.4.2.22). Catalysed by xanthine phosphoribosyltransferase: O3Y_10955.
- Xanthosine 5'-phosphate <=> Xanthosine. Xanthosine 5'-phosphate + H2O <=> Xanthosine + Orthophosphate (R02719, EC 3.1.3.5). Catalysed by 5'-nucleotidase: O3Y_16103; 5'/3'-nucleotidase: surE (O3Y_02510); 5'-nucleotidase / UDP-sugar diphosphatase: ushA (O3Y_10460).
- Xanthosine <=> Xanthine. Xanthosine + Orthophosphate <=> Xanthine + alpha-D-Ribose 1-phosphate (R02297, EC 2.4.2.1). Catalysed by purine-nucleoside phosphorylase: deoD (O3Y_11250), O3Y_13738; purine/pyrimidine-nucleoside phosphorylase: O3Y_18028.
- L-Asparagine <=> L-Aspartate. L-Asparagine + H2O <=> L-Aspartate + Ammonia (R00485, EC 3.5.1.1). Catalysed by L-asparaginase: ansA (O3Y_09635); L-asparaginase / beta-aspartyl-peptidase: O3Y_12465.
- Sulfate <=> Adenylyl sulfate. ATP + Sulfate <=> Diphosphate + Adenylyl sulfate (R00529, EC 2.7.7.4). Catalysed by sulfate adenylyltransferase subunit 1: cysN (O3Y_12245); sulfate adenylyltransferase subunit 2: O3Y_12250.
- L-Asparagine <=> L-Aspartate. ATP + L-Aspartate + L-Glutamine + H2O <=> AMP + Diphosphate + L-Asparagine + L-Glutamate (R00578, EC 6.3.5.4). Catalysed by asparagine synthase (glutamine-hydrolysing): asnB (O3Y_04600).
- N-Acetylornithine <=> L-Ornithine. N-Acetylornithine + H2O <=> Acetate + L-Ornithine (R00669, EC 3.5.1.16). Catalysed by acetylornithine deacetylase: O3Y_12665.
- Ethanol <=> Acetaldehyde. Ethanol + NAD+ <=> Acetaldehyde + NADH + H+ (R00754, EC 1.1.1.1). Catalysed by acetaldehyde dehydrogenase / alcohol dehydrogenase: O3Y_09825.
- 5-Phosphoribosylamine <=> 5-Phospho-alpha-D-ribose 1-diphosphate. 5-Phosphoribosylamine + Diphosphate + L-Glutamate <=> L-Glutamine + 5-Phospho-alpha-D-ribose 1-diphosphate + H2O (R01072, EC 2.4.2.14). Catalysed by amidophosphoribosyltransferase: O3Y_04660.
- L-Leucine <=> 4-Methyl-2-oxopentanoate. L-Leucine + 2-Oxoglutarate <=> 4-Methyl-2-oxopentanoate + L-Glutamate (R01090, EC 2.6.1.42). Catalysed by branched-chain amino acid aminotransferase: O3Y_00135.
- Butanoyl-CoA <=> Crotonoyl-CoA. Butanoyl-CoA + NAD+ <=> Crotonoyl-CoA + NADH + H+ (R01171, EC 1.3.1.44). Catalysed by enoyl-[acyl-carrier protein] reductase / trans-2-enoyl-CoA reductase (NAD+): O3Y_08435, O3Y_17193.
- alpha-D-Glucose <=> beta-D-Glucose (R01602, EC 5.1.3.3). Catalysed by aldose 1-epimerase: galM (O3Y_07730).
- Apo-[acyl-carrier protein] <=> Acyl-carrier protein. CoA + Apo-[acyl-carrier protein] <=> Adenosine 3',5'-bisphosphate + Acyl-carrier protein (R01625, EC 2.7.8.7). Catalysed by holo-[acyl-carrier protein] synthase: acpS (O3Y_11780); enterobactin synthetase component D / holo-[acyl-carrier protein] synthase: O3Y_03635.
- (S)-3-Hydroxybutanoyl-CoA <=> Acetoacetyl-CoA. (S)-3-Hydroxybutanoyl-CoA + NAD+ <=> Acetoacetyl-CoA + NADH + H+ (R01975, EC 1.1.1.35). Catalysed by 3-hydroxyacyl-CoA dehydrogenase / enoyl-CoA hydratase / 3-hydroxybutyryl-CoA epimerase: fadJ (O3Y_04860); 3-hydroxyacyl-CoA dehydrogenase / enoyl-CoA hydratase / 3-hydroxybutyryl-CoA epimerase / enoyl-CoA isomerase: fadB (O3Y_13185).
- N-Acetylornithine <=> N-Acetyl-L-glutamate 5-semialdehyde. N-Acetylornithine + 2-Oxoglutarate <=> N-Acetyl-L-glutamate 5-semialdehyde + L-Glutamate (R02283, EC 2.6.1.11). Catalysed by acetylornithine/N-succinyldiaminopimelate aminotransferase: argD (O3Y_12535).
- (S)-3-Hydroxybutanoyl-CoA <=> Crotonoyl-CoA. (S)-3-Hydroxybutanoyl-CoA <=> Crotonoyl-CoA + H2O (R03026, EC 4.2.1.17). Catalysed by 3-hydroxyacyl-CoA dehydrogenase / enoyl-CoA hydratase / 3-hydroxybutyryl-CoA epimerase: fadJ; 3-hydroxyacyl-CoA dehydrogenase / enoyl-CoA hydratase / 3-hydroxybutyryl-CoA epimerase / enoyl-CoA isomerase: fadB.
- (S,S)-Butane-2,3-diol <=> (S)-Acetoin. (S,S)-Butane-2,3-diol + NAD+ <=> (S)-Acetoin + NADH + H+ (R03707, EC 1.1.1.76). Catalysed by meso-butanediol dehydrogenase / (S,S)-butanediol dehydrogenase / diacetyl reductase: O3Y_07715.
- 5-Phosphoribosylamine <=> 5'-Phosphoribosylglycinamide. ATP + 5-Phosphoribosylamine + Glycine <=> ADP + Orthophosphate + 5'-Phosphoribosylglycinamide (R04144, EC 6.3.4.13). Catalysed by phosphoribosylamine---glycine ligase: O3Y_01280.
- 5'-Phosphoribosylglycinamide <=> 5'-Phosphoribosyl-N-formylglycinamide. 10-Formyltetrahydrofolate + 5'-Phosphoribosylglycinamide <=> Tetrahydrofolate + 5'-Phosphoribosyl-N-formylglycinamide (R04325, EC 2.1.2.2). Catalysed by phosphoribosylglycinamide formyltransferase 1: purN (O3Y_10715).
- 5'-Phosphoribosyl-N-formylglycinamide <=> 2-(Formamido)-N1-(5'-phosphoribosyl)acetamidine. ATP + 5'-Phosphoribosyl-N-formylglycinamide + L-Glutamine + H2O <=> ADP + Orthophosphate + 2-(Formamido)-N1-(5'-phosphoribosyl)acetamidine + L-Glutamate (R04463, EC 6.3.5.3). Catalysed by phosphoribosylformylglycinamidine synthase: O3Y_04045.
- 2-(Formamido)-N1-(5'-phosphoribosyl)acetamidine <=> Aminoimidazole ribotide. ATP + 2-(Formamido)-N1-(5'-phosphoribosyl)acetamidine <=> ADP + Orthophosphate + Aminoimidazole ribotide (R04208, EC 6.3.3.1). Catalysed by phosphoribosylformylglycinamidine cyclo-ligase: O3Y_10710.
- Aminoimidazole ribotide <=> 5-Carboxyamino-1-(5-phospho-D-ribosyl)imidazole. ATP + Aminoimidazole ribotide + HCO3- <=> ADP + Orthophosphate + 5-Carboxyamino-1-(5-phospho-D-ribosyl)imidazole (R07404, EC 6.3.4.18). Catalysed by 5-(carboxyamino)imidazole ribonucleotide synthase: O3Y_00240.
- 5-Carboxyamino-1-(5-phospho-D-ribosyl)imidazole <=> 1-(5-Phospho-D-ribosyl)-5-amino-4-imidazolecarboxylate (R07405, EC 5.4.99.18). Catalysed by 5-(carboxyamino)imidazole ribonucleotide mutase: O3Y_00245.
- 1-(5-Phospho-D-ribosyl)-5-amino-4-imidazolecarboxylate <=> 1-(5'-Phosphoribosyl)-5-amino-4-(N-succinocarboxamide)-imidazole. ATP + 1-(5-Phospho-D-ribosyl)-5-amino-4-imidazolecarboxylate + L-Aspartate <=> ADP + Orthophosphate + 1-(5'-Phosphoribosyl)-5-amino-4-(N-succinocarboxamide)-imidazole (R04591, EC 6.3.2.6). Catalysed by phosphoribosylaminoimidazole-succinocarboxamide synthase: O3Y_05555.
- 1-(5'-Phosphoribosyl)-5-amino-4-(N-succinocarboxamide)-imidazole <=> 1-(5'-Phosphoribosyl)-5-amino-4-imidazolecarboxamide. 1-(5'-Phosphoribosyl)-5-amino-4-(N-succinocarboxamide)-imidazole <=> Fumarate + 1-(5'-Phosphoribosyl)-5-amino-4-imidazolecarboxamide (R04559, EC 4.3.2.2). Catalysed by adenylosuccinate lyase: O3Y_05245.
- 1-(5'-Phosphoribosyl)-5-amino-4-imidazolecarboxamide <=> 1-(5'-Phosphoribosyl)-5-formamido-4-imidazolecarboxamide. 10-Formyltetrahydrofolate + 1-(5'-Phosphoribosyl)-5-amino-4-imidazolecarboxamide <=> Tetrahydrofolate + 1-(5'-Phosphoribosyl)-5-formamido-4-imidazolecarboxamide (R04560, EC 2.1.2.3). Catalysed by phosphoribosylaminoimidazolecarboxamide formyltransferase / IMP cyclohydrolase: purH.
- 5'-Phosphoribosylglycinamide <=> 5'-Phosphoribosyl-N-formylglycinamide. Formate + ATP + 5'-Phosphoribosylglycinamide <=> ADP + Orthophosphate + 5'-Phosphoribosyl-N-formylglycinamide (R06974, EC 6.3.1.21). Catalysed by phosphoribosylglycinamide formyltransferase 2: purT (O3Y_05720).
- (2S,3S)-3-Hydroxy-2-methylbutanoyl-CoA <=> 2-Methylacetoacetyl-CoA. (2S,3S)-3-Hydroxy-2-methylbutanoyl-CoA + NAD+ <=> 2-Methylacetoacetyl-CoA + NADH + H+ (R04203, EC 1.1.1.35). Catalysed by 3-hydroxyacyl-CoA dehydrogenase / enoyl-CoA hydratase / 3-hydroxybutyryl-CoA epimerase: fadJ; 3-hydroxyacyl-CoA dehydrogenase / enoyl-CoA hydratase / 3-hydroxybutyryl-CoA epimerase / enoyl-CoA isomerase: fadB.
- (2S,3S)-3-Hydroxy-2-methylbutanoyl-CoA <=> 2-Methylbut-2-enoyl-CoA. (2S,3S)-3-Hydroxy-2-methylbutanoyl-CoA <=> 2-Methylbut-2-enoyl-CoA + H2O (R04204, EC 4.2.1.17). Catalysed by 3-hydroxyacyl-CoA dehydrogenase / enoyl-CoA hydratase / 3-hydroxybutyryl-CoA epimerase: fadJ; 3-hydroxyacyl-CoA dehydrogenase / enoyl-CoA hydratase / 3-hydroxybutyryl-CoA epimerase / enoyl-CoA isomerase: fadB.
- 2-Octaprenyl-6-methoxy-1,4-benzoquinone <=> 2-Octaprenyl-3-methyl-6-methoxy-1,4-benzoquinone. 2-Octaprenyl-6-methoxy-1,4-benzoquinone + S-Adenosyl-L-methionine <=> 2-Octaprenyl-3-methyl-6-methoxy-1,4-benzoquinone + S-Adenosyl-L-homocysteine (R04990). Catalysed by demethylmenaquinone methyltransferase / 2-methoxy-6-polyprenyl-1,4-benzoquinol methylase: ubiE.
- 2-Octaprenyl-3-methyl-5-hydroxy-6-methoxy-1,4-benzoquinone <=> Ubiquinone-8. 2-Octaprenyl-3-methyl-5-hydroxy-6-methoxy-1,4-benzoquinone + S-Adenosyl-L-methionine <=> Ubiquinone-8 + S-Adenosyl-L-homocysteine (R05614, EC 2.1.1.64). Catalysed by 2-polyprenyl-6-hydroxyphenyl methylase / 3-demethylubiquinone-9 3-methyltransferase: O3Y_05840.
- meso-2,3-Butanediol <=> (R)-Acetoin. meso-2,3-Butanediol + NAD+ <=> (R)-Acetoin + NADH + H+ (R10505, EC 1.1.1.-). Catalysed by meso-butanediol dehydrogenase / (S,S)-butanediol dehydrogenase / diacetyl reductase: O3Y_07715.
- UDP-glucose <=> D-Glucose 1-phosphate. UTP + D-Glucose 1-phosphate <=> Diphosphate + UDP-glucose (R00289, EC 2.7.7.9). Catalysed by UTP--glucose-1-phosphate uridylyltransferase: O3Y_01820.
- D-Fructose <=> D-Fructose 6-phosphate. ATP + D-Fructose <=> ADP + D-Fructose 6-phosphate (R00760, EC 2.7.1.4). Catalysed by fructokinase: O3Y_01260, O3Y_16618.
- Sucrose <=> D-Fructose. Sucrose + H2O <=> D-Fructose + D-Glucose (R00801, EC 3.2.1.26). Catalysed by beta-fructofuranosidase: O3Y_16613.
- Enzyme N6-(dihydrolipoyl)lysine + NAD+ <=> Enzyme N6-(lipoyl)lysine + NADH + H+ (R07618, EC 1.8.1.4). Catalysed by dihydrolipoyl dehydrogenase: O3Y_11550, O3Y_12635.
- Sinigrin-6-phosphate + H2O <=> Allyl isothiocyanate + Sulfate + D-Glucose 6-phosphate (R13792, EC 3.2.1.86). Catalysed by 6-phospho-beta-glucosidase: O3Y_07570.

Other genes on the map
- glpE (O3Y_00470): thiosulfate sulfurtransferase [K02439; EC 2.8.1.1]
- O3Y_09780: putative phosphate acyltransferase [K03621; EC 2.3.1.274]
- O3Y_09405: PvcB protein [K22874; EC 1.14.20.9, 1.14.20.10]
- O3Y_03055: hypothetical protein [K24843]

Modules complete in this genome
- Valine/isoleucine biosynthesis, pyruvate => valine / 2-oxobutanoate => isoleucine (M00019)
- Cysteine biosynthesis, serine => cysteine (M00021)
- Shikimate pathway, phosphoenolpyruvate + erythrose-4P => chorismate (M00022)
- Tryptophan biosynthesis, chorismate => tryptophan (M00023)
- Phenylalanine biosynthesis, chorismate => phenylpyruvate => phenylalanine (M00024)
- Riboflavin biosynthesis, plants and bacteria, GTP => riboflavin/FMN/FAD (M00125)
- Histidine biosynthesis, PRPP => histidine (M00026)
- Glyoxylate cycle (M00012)
- Menaquinone biosynthesis, chorismate (+ polyprenyl-PP) => menaquinol (M00116)
- Ubiquinone biosynthesis, prokaryotes, chorismate (+ polyprenyl-PP) => ubiquinol (M00117)
- Threonine biosynthesis, aspartate => homoserine => threonine (M00018)
- Heme biosynthesis, plants and bacteria, glutamate => heme (M00121)
- Leucine biosynthesis, 2-oxoisovalerate => 2-oxoisocaproate (M00432)
- Ubiquinone biosynthesis, O2-independent, prokaryotes, chorismate (+ polyprenyl-PP) => ubiquinol (M00989)

Related pathways
- Glycolysis / Gluconeogenesis; Citrate cycle (TCA cycle); Pentose phosphate pathway; Ascorbate and aldarate metabolism; Ubiquinone and other terpenoid-quinone biosynthesis; Arginine biosynthesis; Purine metabolism; Alanine, aspartate and glutamate metabolism; Glycine, serine and threonine metabolism; Monobactam biosynthesis; Cysteine and methionine metabolism; Valine, leucine and isoleucine degradation; Valine, leucine and isoleucine biosynthesis; Lysine biosynthesis; Carbapenem biosynthesis; Histidine metabolism; Tryptophan metabolism; Phenylalanine, tyrosine and tryptophan biosynthesis; Novobiocin biosynthesis; Phosphonate and phosphinate metabolism; Cyanoamino acid metabolism; Starch and sucrose metabolism; Streptomycin biosynthesis; Glycerophospholipid metabolism; alpha-Linolenic acid metabolism; Glyoxylate and dicarboxylate metabolism; Butanoate metabolism; Riboflavin metabolism; Pantothenate and CoA biosynthesis; Porphyrin metabolism; Terpenoid backbone biosynthesis; Biosynthesis of various plant secondary metabolites; Biosynthesis of siderophore group nonribosomal peptides
